Ascorbate and aldarate metabolism in an organism or community that the file does not name
Subsystem of Prevotella_SEED_model (itsamit/BovineGut), a genome-scale metabolic model of an organism or community that the file does not name. It holds 4 reactions and 7 genes.
The model file names no subsystems; reactions are grouped by the subsystem or pathway that their identifiers have in BiGG, VMH, KEGG or MetaCyc, so a group may be only a fragment of its pathway.

- D-Mucic acid -> H2O + 5-Dehydro-4-deoxy-D-glucarate in the cytosol_0. galactarate hydro lyase 5 dehydro 4 deoxy D glucarate forming (EC 4.2.1.42), encoded by fig|6666666.670881.peg.173 or fig|6666666.670881.peg.1501 or fig|6666666.670881.peg.2656 or fig|6666666.670881.peg.1622.
- H+ + 5-Dehydro-4-deoxy-D-glucarate -> H2O + CO2 + 2,5-Dioxopentanoate in the cytosol_0. 5-Dehydro-4-deoxy-D-glucarate hydro-lyase (decarboxylating) (EC 4.2.1.41), encoded by fig|6666666.670881.peg.442.
- Phosphate + H+ + GDP-L-galactose <-> GDP + L-Galactose 1-phosphate in the cytosol_0. rxn07493 (EC 2.7.7.-, 2.7.7.69), encoded by fig|6666666.670881.peg.1953.
- 2-Dehydro-3-deoxy-L-pentonate -> H2O + 2,5-Dioxopentanoate in the cytosol_0. 2-Dehydro-3-deoxy-L-arabinonate hydro-lyase (EC 4.2.1.141, 4.2.1.43), encoded by fig|6666666.670881.peg.1449.